One subsystem of Caenorhabditis_elegans_metabolic_network_model_iCEL1273 (ImNotaGit/MTA), a genome-scale metabolic model of Caenorhabditis elegans: 3 reactions and 4 genes.

1. UDP-N-acetyl-D-glucosamine:phosphatidylinositol N-acetyl-D-glucosaminyltransferase
   UDP-N-acetyl-D-glucosamine + Phosphatidylinositol ⇌ UDP + N-Acetyl-D-glucosaminylphosphatidylinositol + H+  (cytosol)
   Genes: pigq-1 [F01G4.5] or pigc-1 [T20D3.8] or piga-1

2. N-Acetyl-D-glucosaminylphosphatidylinositol acetyhydrolase
   N-Acetyl-D-glucosaminylphosphatidylinositol + H2O ⇌ D-glucosaminylphosphatidylinositol + Acetate  (cytosol)
   Genes: pigl-1 [Y52B11C.1]

Boundary reactions, cytosol, leaves the system: D-glucosaminylphosphatidylinositol.

Subsystem: Glycosylphosphatidylinositol(GPI)-anchor biosynthesis